O-Antigen nucleotide sugar biosynthesis - Campylobacter jejuni RM1221
KEGG pathway cjr00541
Organism: Campylobacter jejuni RM1221 (Prokaryotes > Bacteria > Campylobacterota > Campylobacter)
Derived from the reference map by orthology, which does not show that the pathway is active here.
Class: Metabolism > Glycan biosynthesis and metabolism

## CMP-Pse5Ac7Ac biosynthesis, UDP-GlcNAc => CMP-Pse5Ac7Ac (module M01007, complete in this genome)
1) UDP-N-acetyl-alpha-D-glucosamine => UDP-2-acetamido-2,6-dideoxy-beta-L-arabino-hexos-4-ulose. UDP-N-acetyl-alpha-D-glucosamine <=> UDP-2-acetamido-2,6-dideoxy-beta-L-arabino-hexos-4-ulose + H2O (R09697, EC 4.2.1.115). Catalysed by UDP-N-acetylglucosamine 4,6-dehydratase: flmA (CJE1485).
2) UDP-2-acetamido-2,6-dideoxy-beta-L-arabino-hexos-4-ulose => UDP-4-amino-4,6-dideoxy-N-acetyl-beta-L-altrosamine. UDP-4-amino-4,6-dideoxy-N-acetyl-beta-L-altrosamine + 2-Oxoglutarate <=> UDP-2-acetamido-2,6-dideoxy-beta-L-arabino-hexos-4-ulose + L-Glutamate (R09825, EC 2.6.1.92). Catalysed by UDP-4-amino-4,6-dideoxy-L-N-acetyl-beta-L-altrosamine transaminase: CJE1486.
3) UDP-4-amino-4,6-dideoxy-N-acetyl-beta-L-altrosamine => UDP-2,4-bis(acetamido)-2,4,6-trideoxy-beta-L-altropyranose. UDP-4-amino-4,6-dideoxy-N-acetyl-beta-L-altrosamine + Acetyl-CoA <=> UDP-2,4-bis(acetamido)-2,4,6-trideoxy-beta-L-altropyranose + CoA (R09842, EC 2.3.1.202). Catalysed by UDP-4-amino-4,6-dideoxy-N-acetyl-beta-L-altrosamine N-acetyltransferase: CJE1508.
4) UDP-2,4-bis(acetamido)-2,4,6-trideoxy-beta-L-altropyranose => 2,4-Bis(acetamido)-2,4,6-trideoxy-beta-L-altropyranose. UDP-2,4-bis(acetamido)-2,4,6-trideoxy-beta-L-altropyranose + H2O <=> 2,4-Bis(acetamido)-2,4,6-trideoxy-beta-L-altropyranose + UDP (R09834, EC 3.6.1.57). Catalysed by UDP-2,4-diacetamido-2,4,6-trideoxy-beta-L-altropyranose hydrolase: CJE1507.
5) 2,4-Bis(acetamido)-2,4,6-trideoxy-beta-L-altropyranose => Pseudaminic acid. 2,4-Bis(acetamido)-2,4,6-trideoxy-beta-L-altropyranose + Phosphoenolpyruvate + H2O <=> Pseudaminic acid + Orthophosphate (R09841, EC 2.5.1.97). Catalysed by pseudaminic acid synthase: neuB (CJE1512).
6) Pseudaminic acid => CMP-pseudaminic acid. Pseudaminic acid + CTP <=> CMP-pseudaminic acid + Diphosphate (R09843, EC 2.7.7.81). Catalysed by pseudaminic acid cytidylyltransferase: neuA (CJE1506).

## GDP-D-Rha biosynthesis, GDP-Man => GDP-D-Rha (module M01018, partly present)
1) GDP-mannose => GDP-4-dehydro-6-deoxy-D-mannose. Reaction R00888. No gene is listed for this step.
2) GDP-4-dehydro-6-deoxy-D-mannose => GDP-6-deoxy-D-mannose. GDP-6-deoxy-D-mannose + NAD+ <=> GDP-4-dehydro-6-deoxy-D-mannose + NADH + H+ (R03397, EC 1.1.1.281). Catalysed by GDP-4-dehydro-6-deoxy-D-mannose reductase: wcbK (CJE1611). Alternatively: GDP-6-deoxy-D-mannose + NADP+ <=> GDP-4-dehydro-6-deoxy-D-mannose + NADPH + H+ (R03399, EC 1.1.1.281). Catalysed by GDP-4-dehydro-6-deoxy-D-mannose reductase: wcbK.

## Further reactions
- UDP-N-acetyl-alpha-D-glucosamine => UDP-2-acetamido-4-dehydro-2,6-dideoxyglucose. UDP-N-acetyl-alpha-D-glucosamine <=> UDP-2-acetamido-4-dehydro-2,6-dideoxyglucose + H2O (R10266, EC 4.2.1.135). Catalysed by UDP-N-acetylglucosamine 4,6-dehydratase: pglF (CJE1263).
- UDP-2-acetamido-2-deoxy-alpha-D-ribo-hex-3-uluronate => UDP-2-acetamido-3-amino-2,3-dideoxy-alpha-D-glucuronate. UDP-2-acetamido-2-deoxy-alpha-D-ribo-hex-3-uluronate + L-Glutamate <=> UDP-2-acetamido-3-amino-2,3-dideoxy-alpha-D-glucuronate + 2-Oxoglutarate (R10141, EC 2.6.1.98). Catalysed by UDP-2-acetamido-2-deoxy-ribo-hexuluronate aminotransferase: CJE0612.
- GDP-4-dehydro-6-deoxy-D-mannose => GDP-4-amino-4,6-dideoxy-alpha-D-mannose. GDP-4-amino-4,6-dideoxy-alpha-D-mannose + 2-Oxoglutarate <=> GDP-4-dehydro-6-deoxy-D-mannose + L-Glutamate (R10460, EC 2.6.1.102). Catalysed by perosamine synthetase: CJE1514.
- GDP-4-dehydro-6-deoxy-D-mannose => GDP-L-fucose. GDP-L-fucose + NADP+ <=> GDP-4-dehydro-6-deoxy-D-mannose + NADPH + H+ (R05692, EC 1.1.1.271). Catalysed by GDP-L-fucose synthase: fcl (CJE1612).
- D-Glucose 1-phosphate <=> UDP-glucose. UTP + D-Glucose 1-phosphate <=> Diphosphate + UDP-glucose (R00289, EC 2.7.7.9). Catalysed by UTP--glucose-1-phosphate uridylyltransferase: galU (CJE1707).
- N-Acetyl-alpha-D-glucosamine 1-phosphate => UDP-N-acetyl-alpha-D-glucosamine. UTP + N-Acetyl-alpha-D-glucosamine 1-phosphate <=> Diphosphate + UDP-N-acetyl-alpha-D-glucosamine (R00416, EC 2.7.7.23). Catalysed by bifunctional UDP-N-acetylglucosamine pyrophosphorylase / glucosamine-1-phosphate N-acetyltransferase: glmU (CJE0908).

## Other genes on the map
- galE (CJE1273): UDP-glucose 4-epimerase [K01784; EC 5.1.3.2]

## Modules complete in this genome
- CMP-KDO biosynthesis, ribulose-5P => CMP-KDO (M00063)
- ADP-LDmanHep biosynthesis, sedoheptulose-7P => ADP-LDmanHep (M00064)
- GDP-DDmanHep biosynthesis, sedoheptulose-7P => GDP-DDmanHep (M01028)
- CMP-Pse5Ac7Ac biosynthesis, UDP-GlcNAc => CMP-Pse5Ac7Ac (M01007)
- UDP-BacNAc4NAc biosynthesis, UDP-GlcNAc => UDP-BacNAc4NAc (M01010)
- CMP-Leg5Ac7Ac biosynthesis, UDP-BacNAc4NAc => CMP-Leg5Ac7Ac (M01011)
